A KEGG organism pathway
Organism: Leptospirillum ferriphilum YSK (Prokaryotes > Bacteria > Nitrospirota > Leptospirillum)
Derived from the reference map by orthology, which does not show that the pathway is active here.

Reaction sequence 1
1) Glycine + Lipoylprotein <=> [Protein]-S8-aminomethyldihydrolipoyllysine + CO2 (R03425, EC 1.4.4.2). Catalysed by glycine cleavage system P protein (glycine dehydrogenase) subunit 1: Y981_01190; glycine cleavage system P protein (glycine dehydrogenase) subunit 2: Y981_01195.
2) [Protein]-S8-aminomethyldihydrolipoyllysine + Tetrahydrofolate <=> Dihydrolipoylprotein + 5,10-Methylenetetrahydrofolate + Ammonia (R04125, EC 2.1.2.10). Catalysed by glycine cleavage system T protein (aminomethyltransferase): Y981_01180.
3) Dihydrolipoylprotein <=> Lipoylprotein. Dihydrolipoylprotein + NAD+ <=> Lipoylprotein + NADH + H+ (R03815, EC 1.8.1.4). Catalysed by dihydrolipoyl dehydrogenase: Y981_00910, Y981_06430.
4) From the substrate of step 2: Glycine + Tetrahydrofolate => Ammonia + 5,10-Methylenetetrahydrofolate. Glycine + Tetrahydrofolate + NAD+ <=> 5,10-Methylenetetrahydrofolate + Ammonia + CO2 + NADH + H+ (R01221, EC 1.4.1.27). Catalysed by glycine cleavage system P protein (glycine dehydrogenase) subunit 1: Y981_01190; glycine cleavage system P protein (glycine dehydrogenase) subunit 2: Y981_01195; dihydrolipoyl dehydrogenase: Y981_00910, Y981_06430; glycine cleavage system T protein (aminomethyltransferase): Y981_01180; glycine cleavage system H protein: Y981_01185.

Reaction sequence 2 (genes listed for only part of it)
1) Octanoyl-[acp] => [Lipoyl-carrier protein E2]-N6-octanoyl-L-lysine. Reaction R12427. No gene is listed for this step.
2) [Lipoyl-carrier protein E2]-N6-octanoyl-L-lysine => Enzyme N6-(dihydrolipoyl)lysine. [Lipoyl-carrier protein E2]-N6-octanoyl-L-lysine + [Fe-S] cluster scaffold protein carrying a [4Fe-4S]2+ cluster + 2 S-Adenosyl-L-methionine + 2 Reduced [2Fe-2S] ferredoxin + 8 H+ <=> Enzyme N6-(dihydrolipoyl)lysine + [Fe-S] cluster scaffold protein + 2 Hydrogen sulfide + 4 Fe2+ + 2 L-Methionine + 2 5'-Deoxyadenosine + 2 Oxidized [2Fe-2S] ferredoxin (R12423, EC 2.8.1.8). Catalysed by lipoyl synthase: Y981_11410.
3) From the substrate of step 1: Octanoyl-[acp] => [Glycine cleavage system H]-N6-octanoyl-L-lysine. Reaction R12428. No gene is listed for this step.
4) [Glycine cleavage system H]-N6-octanoyl-L-lysine => Dihydrolipoylprotein. [Glycine cleavage system H]-N6-octanoyl-L-lysine + [Fe-S] cluster scaffold protein carrying a [4Fe-4S]2+ cluster + 2 S-Adenosyl-L-methionine + 2 Reduced [2Fe-2S] ferredoxin + 8 H+ <=> Dihydrolipoylprotein + [Fe-S] cluster scaffold protein + 2 Hydrogen sulfide + 4 Fe2+ + 2 L-Methionine + 2 5'-Deoxyadenosine + 2 Oxidized [2Fe-2S] ferredoxin (R12424, EC 2.8.1.8). Catalysed by lipoyl synthase: Y981_11410.

Further reactions
- Enzyme N6-(dihydrolipoyl)lysine <=> Enzyme N6-(lipoyl)lysine. Enzyme N6-(dihydrolipoyl)lysine + NAD+ <=> Enzyme N6-(lipoyl)lysine + NADH + H+ (R07618, EC 1.8.1.4). Catalysed by dihydrolipoyl dehydrogenase: Y981_00910, Y981_06430.
- (R)-Lipoate => Lipoyl-AMP. ATP + (R)-Lipoate <=> Diphosphate + Lipoyl-AMP (R07770, EC 6.3.1.20). Catalysed by lipoate---protein ligase: Y981_01200.
- Octanoic acid => [Lipoyl-carrier protein E2]-N6-octanoyl-L-lysine. ATP + Octanoic acid + Lipoyl-carrier protein E2 <=> [Lipoyl-carrier protein E2]-N6-octanoyl-L-lysine + AMP + Diphosphate (R12429, EC 6.3.1.20). Catalysed by lipoate---protein ligase: Y981_01200.
- (R)-Lipoate => Lipoylprotein. ATP + (R)-Lipoate + Glycine cleavage system H <=> Lipoylprotein + AMP + Diphosphate (R12433, EC 6.3.1.20). Catalysed by lipoate---protein ligase: Y981_01200.
- Dihydrolipoate => Dihydrolipoyl-AMP. ATP + Dihydrolipoate <=> Dihydrolipoyl-AMP + Diphosphate (R12434). Catalysed by lipoate---protein ligase: Y981_01200.
- (R)-Lipoate => Enzyme N6-(lipoyl)lysine. ATP + (R)-Lipoate + Lipoyl-carrier protein E2 <=> Enzyme N6-(lipoyl)lysine + AMP + Diphosphate (R12449, EC 6.3.1.20). Catalysed by lipoate---protein ligase: Y981_01200.

Name of this pathway: Lipoic acid metabolism - Leptospirillum ferriphilum YSK
KEGG pathway lfp00785
Class: Metabolism > Metabolism of cofactors and vitamins

Modules complete in this genome
- Glycine cleavage system (M00621)
- Pyruvate oxidation, pyruvate => acetyl-CoA (M00307)
